Glycosphingolipid biosynthesis - ganglio series in Streptococcus pneumoniae (strain CGSP14)
Subsystem of Path2Models BMID000000141636, a genome-scale metabolic model of Streptococcus pneumoniae (strain CGSP14). It holds 2 reactions and 1 gene.
The model assigns no subsystems; reactions are grouped by the KEGG pathway of their KEGG reaction, so a group may be only a fragment of its pathway. Arrows are two-way because the pipeline did not curate directions.

1. (N-Acetylneuraminyl)-galactosylglucosylceramide N-acetylgalactosaminyltransferase, EC 2.4.1.165, 2.4.1.92
   H(+) + UDP + beta-D-GalNAc-(1->4)-[alpha-Neu5Ac-(2->3)]-beta-D-Gal-(1->4)-beta-D-Glc-(1<->1')-Cer <=> UDP-N-acetyl-alpha-D-galactosamine + alpha-N-acetylneuraminyl-(2->3)-alpha-D-galactosyl-(1->4)-beta-D-glucosyl-(1<->1)-ceramide  (intracellular)
   Genes: SPCG_0059
   KEGG R04584, R04615

2. N-Acetyl-D-galactosaminyl-(N-acetylneuraminyl)-D-galactosyl-D- glucosylceramide N-acetylhexosaminohydrolase, EC 3.2.1.52
   H2O + beta-D-GalNAc-(1->4)-[alpha-Neu5Ac-(2->3)]-beta-D-Gal-(1->4)-beta-D-Glc-(1<->1')-Cer <=> N-acetyl-D-galactosamine + alpha-N-acetylneuraminyl-(2->3)-alpha-D-galactosyl-(1->4)-beta-D-glucosyl-(1<->1)-ceramide  (intracellular)
   Genes: SPCG_0059
   KEGG R04586, R06004